One subsystem of AGORA2 Staphylococcus aureus subsp aureus CIG1176, a genome-scale metabolic model of Staphylococcus aureus subsp aureus CIG1176, version 2.01: 11 reactions and 11 genes.

1. 3-deoxy-D-arabino-heptulosonate 7-phosphate synthetase, EC 4.1.2.15
   D-Erythrose 4-phosphate + Water + Phosphoenolpyruvate → 2-Dehydro-3-deoxy-D-arabino-heptonate 7-phosphate + hydrogenphosphate  (cytosol)
   Genes: unknown genes and DH40_RS16835
   MetaNetX MNXR1486

2. 3-dehydroquinate synthase, EC 4.2.3.4
   2-Dehydro-3-deoxy-D-arabino-heptonate 7-phosphate → 3-Dehydroquinate + hydrogenphosphate  (cytosol)
   Genes: DH40_RS15070
   MetaNetX MNXR1594

3. 3-dehydroquinate dehydratase, irreversible, EC 4.2.1.10
   3-Dehydroquinate → 3-Dehydroshikimate + Water  (cytosol)
   Genes: DH40_RS11635
   MetaNetX MNXR55233

4. shikimate dehydrogenase, EC 1.1.1.25
   3-Dehydroshikimate + proton + Nicotinamide adenine dinucleotide phosphate - reduced ⇌ Nicotinamide adenine dinucleotide phosphate + Shikimate  (cytosol)
   Genes: DH40_RS16055
   MetaNetX MNXR55917

5. shikimate kinase, EC 2.7.1.71
   ATP + Shikimate → ADP + proton + Shikimate 5-phosphate  (cytosol)
   Genes: 931445.3.2283_1.peg
   MetaNetX MNXR4842

6. 3-phosphoshikimate 1-carboxyvinyltransferase, EC 2.5.1.19
   Phosphoenolpyruvate + Shikimate 5-phosphate ⇌ 5-O-(1-Carboxyvinyl)-3-phosphoshikimate + hydrogenphosphate  (cytosol)
   Genes: 931445.3.2146_6.peg
   MetaNetX MNXR4464

7. chorismate synthase, EC 4.2.3.5
   5-O-(1-Carboxyvinyl)-3-phosphoshikimate → chorismate + hydrogenphosphate  (cytosol)
   Genes: 931445.3.2148.peg
   MetaNetX MNXR1160

8. chorismate mutase, EC 5.4.99.5
   chorismate → Prephenate  (cytosol)
   Genes: 931445.3.2489_10.peg
   MetaNetX MNXR1159

9. L-arogenate:2-oxoglutarate aminotransferase, EC 2.6.1.57
   L-Arogenate + Oxaloacetate ⇌ L-aspartate + Prephenate  (cytosol)
   Genes: 931445.3.1383_17.peg or 931445.3.2836_21.peg
   MetaNetX MNXR8691

10. prephenate dehydratase, EC 4.2.1.51
   proton + Prephenate → Carbon dioxide + Water + keto-phenylpyruvate  (cytosol)
   Genes: 931445.3.2815_13.peg
   MetaNetX MNXR4404

11. Phenylalanine Transaminase, EC 2.6.1.1, 2.6.1.42, 2.6.1.5, 2.6.1.57, 2.6.1.58, 2.6.1.9
   2-Oxoglutarate + L-phenylalanine ⇌ L-glutamate + keto-phenylpyruvate  (cytosol)
   Genes: 931445.3.1383_17.peg or 931445.3.2836_21.peg
   Rhea 25155; KEGG R00694; MetaNetX MNXR102631

Genes: 931445.3.2489_10.peg, 931445.3.2148.peg, DH40_RS16835, DH40_RS15070, DH40_RS11635, 931445.3.1383_17.peg, 931445.3.2836_21.peg, 931445.3.2815_13.peg, 931445.3.2146_6.peg, DH40_RS16055, 931445.3.2283_1.peg

Subsystem: Phenylalanine metabolism